Oxidative Phosphorylation in Anaerostipes hadrus BPB5
Subsystem of EMBL GEMs Anaerostipes hadrus BPB5, a genome-scale metabolic model of Anaerostipes hadrus BPB5. It holds 3 reactions and 2 genes.
The model file names no subsystems; reactions are grouped by the subsystem or pathway that their identifiers have in BiGG, VMH, KEGG or MetaCyc, so a group may be only a fragment of its pathway.

1. Calcium transport via ABC system (CA2abc), EC 3.6.3.8
   ATP [cytosol] + H2O [cytosol] + Calcium [extracellular space] → ADP [cytosol] + Calcium [cytosol] + H+ [cytosol] + Phosphate [cytosol]
   Genes: WP_077325985.1

2. Thioredoxin reductase (NADPH) (TRDR), EC 1.8.1.9
   H+ + NADPH + Oxidized thioredoxin → NADP+ + Reduced thioredoxin  (cytosol)
   Genes: WP_077326637.1

3. Trithionate Reductase (TTONR1pp)
   Menaquinol 8 [cytosol] + Trithionate [periplasm] → 4 H+ [cytosol] + Menaquinone 8 [cytosol] + Sulfite [periplasm] + Thiosulfate [periplasm]